ammonia assimilation cycle III in an organism or community that the file does not name
Subsystem of bin_015 (David-Lee86/min-com-choc), a genome-scale metabolic model of an organism or community that the file does not name. It holds 3 reactions and 2 genes.

- ammonia + 2-oxoglutarate + NADPH + 2 H+ → L-glutamate + NADP+ + H2O in the cytosol. L-Glutamate:NADP+ oxidoreductase (deaminating), no gene assigned.
- ammonium + L-glutamate + ATP → H+ + L-glutamine + ADP + phosphate in the cytosol. L-Glutamate:ammonia ligase (ADP-forming), encoded by (bin_015_contig4_77337_78500_+) or (bin_015_contig4_78548_78781_+).
- L-glutamine + H2O → L-glutamate + ammonia + H+ in the cytosol. L-Glutamine amidohydrolase, no gene assigned.

Genes: bin_015_contig4_77337_78500_+, bin_015_contig4_78548_78781_+